# DNA replication - Paenibacillus polymyxa SQR-21
KEGG pathway ppq03030
Organism: Paenibacillus polymyxa SQR-21 (Prokaryotes > Bacteria > Bacilli > Paenibacillus)
Projected from a reference pathway through KEGG orthologs, so not all of it need apply to this organism.
Class: Genetic Information Processing > Replication and repair

A complex network of interacting proteins and enzymes is required for DNA replication. Generally, DNA replication follows a multistep enzymatic pathway. At the DNA replication fork, a DNA helicase (DnaB or MCM complex) precedes the DNA synthetic machinery and unwinds the duplex parental DNA in cooperation with the SSB or RPA. On the leading strand, replication occurs continuously in a 5 to 3 direction, whereas on the lagging strand, DNA replication occurs discontinuously by synthesis and joining of short Okazaki fragments. In prokaryotes, the leading strand replication apparatus consists of a DNA polymerase (pol III core), a sliding clamp (beta), and a clamp loader (gamma delta complex). The DNA primase (DnaG) is needed to form RNA primers. Normally, during replication of the lagging-strand DNA template, an RNA primer is removed either by an RNase H or by the 5 to 3 exonuclease activity of DNA pol I, and the DNA ligase joins the Okazaki fragments. In eukaryotes, three DNA polymerases (alpha, delta, and epsilon) have been identified. DNA primase forms a permanent complex with DNA polymerase alpha. PCNA and RFC function as a clamp and a clamp loader. FEN 1 and RNase H1 remove the RNA from the Okazaki fragments and DNA ligase I joins the DNA.

Genes
* polC (PPSQR21_017950): DNA polymerase iii, epsilon subunit [K02342; EC 2.7.7.7]
* dnaE (PPSQR21_016590): DNA polymerase iii, alpha subunit [K02337; EC 2.7.7.7]
* PPSQR21_020070: DNA polymerase iii, alpha subunit [K03763; EC 2.7.7.7]
* PPSQR21_001410: DNA polymerase iii, subunits gamma and tau [K02343; EC 2.7.7.7]
* dnaX (PPSQR21_000200): DNA polymerase iii, delta prime subunit [K02341; EC 2.7.7.7]
* holA (PPSQR21_034420): DNA polymerase iii, delta subunit [K02340; EC 2.7.7.7]
* dnaN (PPSQR21_000020): DNA polymerase III subunit beta [K02338; EC 2.7.7.7]
* dnaB (PPSQR21_032780): dnaB [K02314; EC 5.6.2.3]
* PPSQR21_051420: replicative helicase dnab [K02314; EC 5.6.2.3]
* PPSQR21_033910: DNA primase [K02316; EC 2.7.7.101]
* ssb (PPSQR21_051560): single-stranded DNA-binding protein [K03111]
* rnhA (PPSQR21_007620): ribonuclease hi [K03469; EC 3.1.26.4]
* rnhB (PPSQR21_019430): ribonuclease hii [K03470; EC 3.1.26.4]
* polA (PPSQR21_016840): DNA polymerase i [K02335; EC 2.7.7.7]
* lig (PPSQR21_045740): DNA ligase, nad-dependent [K01972; EC 6.5.1.2]
